# Cardiolipin Biosynthesis CL(20:3(11Z,14Z,17Z)/16:1(9Z)/20:3(11Z,14Z,17Z)/16:1(9Z)) (SMP0688635)

Organism: Rattus norvegicus
Category: Metabolite Pathway / Metabolic
Propagated by homology from SMP023629

## Description
Cardiolipin (CL) is an important component of the inner mitochondrial membrane where it constitutes about 20% of the total lipid composition. It is essential for the optimal function of numerous enzymes that are involved in mitochondrial energy metabolism (Wikipedia). Cardiolipin biosynthesis occurs mainly in the mitochondria, but there also exists an alternative synthesis route for CDP-diacylglycerol that takes place in the endoplasmic reticulum. This second route may supplement this pathway. All membrane-localized enzymes are coloured dark green in the image. First, dihydroxyacetone phosphate (or glycerone phosphate) from glycolysis is used by the cytosolic enzyme glycerol-3-phosphate dehydrogenase [NAD(+)] to synthesize sn-glycerol 3-phosphate. Second, the mitochondrial outer membrane enzyme glycerol-3-phosphate acyltransferase esterifies an acyl-group to the sn-1 position of sn-glycerol 3-phosphate to form 1-acyl-sn-glycerol 3-phosphate (lysophosphatidic acid or LPA). Third, the enzyme 1-acyl-sn-glycerol-3-phosphate acyltransferase converts LPA into phosphatidic acid (PA or 1,2-diacyl-sn-glycerol 3-phosphate) by esterifying an acyl-group to the sn-2 position of the glycerol backbone. PA is then transferred to the inner mitochondrial membrane to continue cardiolipin synthesis. Fourth, magnesium-dependent phosphatidate cytidylyltransferase catalyzes the conversion of PA into CDP-diacylglycerol. Fifth, CDP-diacylglycerol--glycerol-3-phosphate 3-phosphatidyltransferase synthesizes phosphatidylglycerophosphate (PGP). Sixth, phosphatidylglycerophosphatase and protein-tyrosine phosphatase dephosphorylates PGP to form phosphatidylglycerol (PG). Last, cardiolipin synthase catalyzes the synthesis of cardiolipin by transferring a phosphatidyl group from a second CDP-diacylglycerol to PG. It requires a divalent metal cation cofactor.

## References
PMID 15057822, PMID 22673903, PMID 15489334, PMID 15632090